Chloroalkane and chloroalkene degradation - Escherichia coli APEC O1 (APEC)
KEGG pathway ecv00625
Organism: Escherichia coli APEC O1 (APEC) (Prokaryotes > Bacteria > Enterobacteria > Escherichia)
Derived from the reference map by orthology, which does not show that the pathway is active here.
Class: Metabolism > Xenobiotics biodegradation and metabolism

## Reactions
- trans-3-Chloro-2-propene-1-ol => trans-3-Chloroallyl aldehyde. trans-3-Chloro-2-propene-1-ol + NAD+ <=> trans-3-Chloroallyl aldehyde + NADH + H+ (R05233, EC 1.1.1.1). Catalysed by S-(hydroxymethyl)glutathione dehydrogenase / alcohol dehydrogenase: adhC (APECO1_1645); acetaldehyde dehydrogenase / alcohol dehydrogenase: adhE (APECO1_355); alcohol dehydrogenase, propanol-preferring: adhP (APECO1_614); alcohol dehydrogenase: yiaY (APECO1_2864).
- cis-3-Chloro-2-propene-1-ol => cis-3-Chloroallyl aldehyde. cis-3-Chloro-2-propene-1-ol + NAD+ <=> cis-3-Chloroallyl aldehyde + NADH + H+ (R05234, EC 1.1.1.1). Catalysed by S-(hydroxymethyl)glutathione dehydrogenase / alcohol dehydrogenase: adhC; acetaldehyde dehydrogenase / alcohol dehydrogenase: adhE; alcohol dehydrogenase, propanol-preferring: adhP; alcohol dehydrogenase: yiaY.
